GCF_019130895.1 (pascalaldo/bigg_models_data): Pentose phosphate pathway
Organism: an organism or community that the file does not name
14 reactions and 40 genes.
The model file names no subsystems; reactions are grouped by the subsystem or pathway that their identifiers have in BiGG, VMH, KEGG or MetaCyc, so a group may be only a fragment of its pathway.

reaction | equation | compartment | EC | gene rule | PMID
Glucose 6-phosphate dehydrogenase | D-Glucose 6-phosphate + NADP+ <=> 6-phospho-D-glucono-1,5-lactone + H+ + NADPH | cytosol | 1.1.1.363, 1.1.1.49 | CLOINNGCF_019130895_12890 | -
6-phosphogluconolactonase | 6-phospho-D-glucono-1,5-lactone + H2O => 6-Phospho-D-gluconate + H+ | cytosol | 3.1.1.31 | CLOINNGCF_019130895_12900 or CLOINNGCF_019130895_15875 | -
6-phosphogluconate dehydratase | 6-Phospho-D-gluconate => 2-Dehydro-3-deoxy-D-gluconate 6-phosphate + H2O | cytosol | 4.2.1.12 | CLOINNGCF_019130895_05705 | -
2-dehydro-3-deoxy-phosphogluconate aldolase | 2-Dehydro-3-deoxy-D-gluconate 6-phosphate => Glyceraldehyde 3-phosphate + Pyruvate | cytosol | 4.1.2.14, 4.1.2.55 | CLOINNGCF_019130895_12670 or CLOINNGCF_019130895_14290 or CLOINNGCF_019130895_14385 or CLOINNGCF_019130895_17855 or CLOINNGCF_019130895_19035 | -
Transaldolase | Glyceraldehyde 3-phosphate + Sedoheptulose 7-phosphate <=> D-Erythrose 4-phosphate + D-Fructose 6-phosphate | cytosol | 2.2.1.2 | CLOINNGCF_019130895_07625 or CLOINNGCF_019130895_17045 or CLOINNGCF_019130895_24545 | -
Sedoheptulose 1,7-bisphosphate D-glyceraldehyde-3-phosphate-lyase | Sedoheptulose 1,7-bisphosphate <=> Dihydroxyacetone phosphate + D-Erythrose 4-phosphate | cytosol | 4.1.2.13 | CLOINNGCF_019130895_02790 or CLOINNGCF_019130895_07405 or CLOINNGCF_019130895_13930 or CLOINNGCF_019130895_13985 or CLOINNGCF_019130895_14325 or CLOINNGCF_019130895_18525 | -
Transketolase | D-Erythrose 4-phosphate + D-Xylulose 5-phosphate <=> D-Fructose 6-phosphate + Glyceraldehyde 3-phosphate | cytosol | 2.2.1.1 | CLOINNGCF_019130895_03240 or CLOINNGCF_019130895_03245 or CLOINNGCF_019130895_06865 or CLOINNGCF_019130895_06870 or CLOINNGCF_019130895_15730 or (CLOINNGCF_019130895_15725 and CLOINNGCF_019130895_15730) | -
Transketolase | Alpha-D-Ribose 5-phosphate + D-Xylulose 5-phosphate <=> Glyceraldehyde 3-phosphate + Sedoheptulose 7-phosphate | cytosol | 2.2.1.1 | CLOINNGCF_019130895_03245 or CLOINNGCF_019130895_06865 or CLOINNGCF_019130895_06870 or CLOINNGCF_019130895_15730 or (CLOINNGCF_019130895_15725 and CLOINNGCF_019130895_15730) | -
Phosphofructokinase (s7p) | ATP + Sedoheptulose 7-phosphate => ADP + H+ + Sedoheptulose 1,7-bisphosphate | cytosol | 2.7.1.11 | CLOINNGCF_019130895_05405 or CLOINNGCF_019130895_15980 | -
Phosphogluconate dehydrogenase | 6-Phospho-D-gluconate + NADP+ => CO2 + NADPH + D-Ribulose 5-phosphate | cytosol | 1.1.1.351, 1.1.1.44 | CLOINNGCF_019130895_12895 or CLOINNGCF_019130895_17825 or CLOINNGCF_019130895_23785 | -
Ribulose 5-phosphate 3-epimerase | D-Ribulose 5-phosphate <=> D-Xylulose 5-phosphate | cytosol | 5.1.3.1 | CLOINNGCF_019130895_02735 or CLOINNGCF_019130895_02955 or CLOINNGCF_019130895_14235 or CLOINNGCF_019130895_17745 or CLOINNGCF_019130895_21155 | -
Ribose-5-phosphate isomerase | Alpha-D-Ribose 5-phosphate <=> D-Ribulose 5-phosphate | cytosol | 5.3.1.6 | CLOINNGCF_019130895_01650 or CLOINNGCF_019130895_12885 or CLOINNGCF_019130895_13385 or CLOINNGCF_019130895_15345 or CLOINNGCF_019130895_18655 | -
Glucose 6 phosphate isomerase | D-Glucose 6-phosphate <=> Beta D glucose 6 phosphate | cytosol | 5.1.3.15, 5.3.1.9 | CLOINNGCF_019130895_08175 | -
Beta-D-Glucose-6-phosphate NADP+ 1-oxoreductase | Beta D glucose 6 phosphate + NADP+ => 6-phospho-D-glucono-1,5-lactone + H+ + NADPH | cytosol | 1.1.1.363, 1.1.1.49 | CLOINNGCF_019130895_12890 | -